Organism: Bos taurus
Category: Metabolite Pathway / Metabolic
Propagated by homology from SMP0034154

## Description
A triglyceride (TG, triacylglycerol, TAG, or triacylglyceride) is an ester derived from glycerol and three fatty acids. Triglycerides are the main constituents of body fat in humans and other animals, as well as vegetable fat. They are also present in the blood to enable the bidirectional transference of adipose fat and blood glucose from the liver, and are a major component of human skin oils (Wikipedia). De novo biosynthesis of triglycerides is also known as the phosphatidic acid pathway, and it is mainly associated with the liver and adipose tissue. All membrane-localized enzymes are coloured dark green in the image. First, dihydroxyacetone phosphate (or glycerone phosphate) from glycolysis is used by the cytosolic enzyme glycerol-3-phosphate dehydrogenase [NAD(+)] to synthesize sn-glycerol 3-phosphate. Second, the mitochondrial outer membrane enzyme glycerol-3-phosphate acyltransferase esterifies an acyl-group to the sn-1 position of sn-glycerol 3-phosphate to form 1-acyl-sn-glycerol 3-phosphate (lysophosphatidic acid or LPA). The next three steps are localized to the endoplasmic reticulum membrane. The enzyme 1-acyl-sn-glycerol-3-phosphate acyltransferase converts LPA into phosphatidic acid (1,2-diacyl-sn-glycerol 3-phosphate) by esterifying an acyl-group to the sn-2 position of the glycerol backbone. Next, magnesium-dependent phosphatidate phosphatase catalyzes the conversion of phosphatidic acid into diacylglycerol. Last, the enzyme diacylglycerol O-acyltransferase synthesizes triacylglycerol from diacylglycerol and a fatty acyl-CoA.

## Steps
1. NADH + Dihydroxyacetone phosphate + Hydrogen Ion => NAD + Glycerol 3-phosphate; catalyst: Glycerol-3-phosphate dehydrogenase [NAD(+)], cytoplasmic (GPD1)
2. Eicosanoyl-CoA + Glycerol 3-phosphate => Coenzyme A + LPA(20:0/0:0); catalyst: Dihydroxyacetone phosphate acyltransferase (GNPAT)
3. Transport: LPA(20:0/0:0) [Mitochondrial Outer Membrane] => LPA(20:0/0:0) [Endoplasmic Reticulum Membrane]
4. LPA(20:0/0:0) + Isotetradecanoyl-CoA => Coenzyme A + PA(20:0/i-14:0); catalyst: 1-acyl-sn-glycerol-3-phosphate acyltransferase alpha (AGPAT1)
5. Water + PA(20:0/i-14:0) => DG(20:0/i-14:0/0:0) + Phosphate; catalyst: Lipin 1 (LPIN1)
6. DG(20:0/i-14:0/0:0) + Isoheneicosanoyl-CoA => Coenzyme A + TG(20:0/i-14:0/i-21:0); catalyst: Diacylglycerol O-acyltransferase 1 (DGAT1)

## Linked pathways
Glycolysis via Dihydroxyacetone phosphate

## Proteins
Glycerol-3-phosphate dehydrogenase [NAD(+)], cytoplasmic (GPD1, Q5EA88); Dihydroxyacetone phosphate acyltransferase (GNPAT, A4IF87); Lipin 1 (LPIN1, E1BPE8); Diacylglycerol O-acyltransferase 1 (DGAT1, Q8MK44); 1-acyl-sn-glycerol-3-phosphate acyltransferase alpha (AGPAT1, Q95JH2)

## Metabolites
Coenzyme A; DG(20:0/i-14:0/0:0); Dihydroxyacetone phosphate; Eicosanoyl-CoA; Glycerol 3-phosphate; Hydrogen Ion; Isoheneicosanoyl-CoA; Isotetradecanoyl-CoA; LPA(20:0/0:0); NAD; NADH; PA(20:0/i-14:0); Phosphate; TG(20:0/i-14:0/i-21:0); Water

## References
PMID 8944226, PMID 16305752, PMID 11860120, PMID 19393038, PMID 11827942, PMID 12077321

Pathway: De Novo Triacylglycerol Biosynthesis TG(20:0/i-14:0/i-21:0) (SMP0109388, PW110431)